One subsystem of SRR9206459.asm1 (Gibbons-Lab/2021_microbiome_course_data), a genome-scale metabolic model of an organism or community that the file does not name: 16 reactions and 7 genes.
The model file names no subsystems; reactions are grouped by the subsystem or pathway that their identifiers have in BiGG, VMH, KEGG or MetaCyc, so a group may be only a fragment of its pathway.

1. Ampicilin  transport out via proton antiport TtgABC system  cytoplasmexternal
   Ampicillin [cytosol] + H+ [periplasm] -> Ampicillin [extracellular space] + H+ [cytosol]
   Genes: k141_48_121 or (k141_40_71 and k141_47_120 and k141_55_45)

2. Ampicilin  transport out via proton antiport TtgABC system  periplasmexternal
   Ampicillin [periplasm] + H+ [periplasm] -> Ampicillin [extracellular space] + H+ [cytosol]
   Genes: k141_48_121 or (k141_40_71 and k141_47_120 and k141_55_45)

3. Chloramphenicol extrusion
   Chloramphenicol [cytosol] + H+ [periplasm] -> Chloramphenicol [extracellular space] + H+ [cytosol]
   Genes: k141_48_121 or (k141_40_71 and k141_47_120 and k141_55_45)

4. Chloramphenicol extrusion via ABC system
   ATP [cytosol] + Chloramphenicol [cytosol] + H2O [cytosol] -> ADP [cytosol] + Chloramphenicol [extracellular space] + H+ [cytosol] + Phosphate [cytosol]
   Genes: k141_50_77

5. Formaldehyde extrusion pump
   Formaldehyde [cytosol] + H+ [periplasm] -> Formaldehyde [extracellular space] + H+ [cytosol]
   Genes: k141_40_71 and k141_55_47

6. Formaldehyde extrusion  pp
   Formaldehyde [cytosol] + H+ [periplasm] -> Formaldehyde [periplasm] + H+ [cytosol]
   Genes: k141_48_76

7. Indole transport out via proton antiport  cytosolexternal
   H+ [periplasm] + Indole [cytosol] -> H+ [cytosol] + Indole [extracellular space]
   Genes: k141_48_121 or (k141_40_71 and k141_47_120 and k141_55_45)

8. Indole transport out via proton antiport  periplasmexternal
   H+ [periplasm] + Indole [periplasm] -> H+ [cytosol] + Indole [extracellular space]
   Genes: k141_48_121 or (k141_40_71 and k141_47_120 and k141_55_45)

9. M xylene  transport out via proton antiport  cytosolexternal
   H+ [periplasm] + M-Xylene [cytosol] -> H+ [cytosol] + M-Xylene [extracellular space]
   Genes: k141_48_121 or (k141_40_71 and k141_47_120 and k141_55_45)

10. M xylene transport out via proton antiport  periplasmexternal
   H+ [periplasm] + M-Xylene [periplasm] -> H+ [cytosol] + M-Xylene [extracellular space]
   Genes: k141_48_121 or (k141_40_71 and k141_47_120 and k141_55_45)

11. Phenylethanol extrusiont via ABC system
   ATP [cytosol] + H2O [cytosol] + Phenylethyl alcohol [cytosol] -> ADP [cytosol] + H+ [cytosol] + Phenylethyl alcohol [extracellular space] + Phosphate [cytosol]
   Genes: k141_50_77

12. P xylene  transport out via proton antiport  cytosolexternal
   H+ [periplasm] + P-methyltoluene [cytosol] -> H+ [cytosol] + P-methyltoluene [extracellular space]
   Genes: k141_48_121 or (k141_40_71 and k141_47_120 and k141_55_45)

13. P xylene transport out via proton antiport  periplasmexternal
   H+ [periplasm] + P-methyltoluene [periplasm] -> H+ [cytosol] + P-methyltoluene [extracellular space]
   Genes: k141_48_121 or (k141_40_71 and k141_47_120 and k141_55_45)

14. Toluene  transport out via proton antiport  cytosolexternal
   H+ [periplasm] + Toluene [cytosol] -> H+ [cytosol] + Toluene [extracellular space]
   Genes: k141_48_121 or (k141_40_71 and k141_47_120 and k141_55_45)

15. Toluene transport out via proton antiport  periplasmexternal
   H+ [periplasm] + Toluene [periplasm] -> H+ [cytosol] + Toluene [extracellular space]
   Genes: k141_48_121 or (k141_40_71 and k141_47_120 and k141_55_45)

16. Tetracycline transport via TtgABC  system
   H+ [periplasm] + Tetracycline [cytosol] -> H+ [cytosol] + Tetracycline [extracellular space]
   Genes: k141_48_121 or (k141_40_71 and k141_47_120 and k141_55_45)

Subsystem: Transport, solvent extrusion